AGORA2 Enterococcus faecalis UAA903: Propanoate metabolism
Organism: Enterococcus faecalis UAA903
4 reactions and 4 genes.

reaction | equation | compartment | EC | gene rule | PMID
AACOAT: Acetoacetyl Coenzyme A:Acetate Coa-Transferase | Acetoacetate + ATP + CoA -> Acetoacetyl-CoA + AMP + Diphosphate | cytosol | 6.2.1.16 | unknown gene and SCK_RS05335 | -
OBTFL: 2-Oxobutanoate formate lyase | 2-Oxobutanoate + CoA -> Formate + Propanoyl-CoA | cytosol | 2.3.1.54 | SCK_RS10940 | -
PTA2: Phosphate acetyltransferase | phosphate + Propanoyl-CoA -> CoA + Propanoyl phosphate | cytosol | 2.3.1.8 | SCK_RS07080 | -
PPAKr: Propionate kinase | ADP + Propanoyl phosphate <-> ATP + Propionate | cytosol | 2.7.2.1 | SCK_RS12470 | -